One subsystem of Generated by homology with MetaCyc database (JunGeng/Microbiota-D3), a genome-scale metabolic model of Parasutterella excrementihominis YIT 11859: 5 reactions and 4 genes.

1. 3,4-dihydroxy-2-butanone-4-phosphate synthase;3,4-dihydroxy-2-butanone 4-phosphate synthase;3,4 dihydroxy-2-butanone-4-phosphate synthase, EC 4.1.99.12
   D-ribulose 5-phosphate → 1-deoxy-L-glycero-tetrulose 4-phosphate + formate + H+  (system)
   Genes: ribB [WP_050789274.1]

2. 6,7-dimethyl-8-ribityllumazine synthase, EC 2.5.1.78
   5-amino-6-(D-ribitylamino)uracil + 1-deoxy-L-glycero-tetrulose 4-phosphate → 6,7-dimethyl-8-(1-D-ribityl)lumazine + H+ + phosphate + 2 H2O  (system)
   Genes: ribH [WP_021868302.1]

3. riboflavine synthetase;riboflavin synthase;riboflaving synthase, EC 2.5.1.9
   2 6,7-dimethyl-8-(1-D-ribityl)lumazine + H+ → 5-amino-6-(D-ribitylamino)uracil + riboflavin  (system)
   Genes: HMPREF9439_RS10940 [WP_008812223.1]

4. riboflavin kinase, EC 2.7.1.26
   ATP + riboflavin → ADP + FMN + H+  (system)
   Genes: HMPREF9439_RS10375 [WP_008864822.1]

5. FAD synthetase;FMN adenylyltransferase, EC 2.7.7.2
   ATP + FMN + H+ → FAD + diphosphate  (system)
   Genes: HMPREF9439_RS10375 [WP_008864822.1]

Subsystem: flavin biosynthesis III (fungi)